One subsystem of Model Exported from COBRA Toolbox (hongzhonglu/yeast_GEM_multi_omics_analysis), a genome-scale metabolic model of Saccharomyces cerevisiae S288C: 33 reactions and 11 genes.

reaction | equation | compartment | EC | gene rule | PMID
glycogen vacuolar 'transport' via autophagy | glycogen (s_0773) -> glycogen (s_0774) | cytoplasm | - | - | -
L-arganine transport | H+ (s_0802) + L-arginine (s_0965) -> H+ (s_0794) + L-arginine (s_0968) | cytoplasm | - | YPQ1 or VBA2 | -
L-aspartate transport | H+ (s_0802) + L-asparagine (s_0972) -> H+ (s_0794) + L-asparagine (s_0969) | cytoplasm | - | AVT3 or AVT4 | -
L-glutamine transport | H+ (s_0802) + L-glutamine (s_1002) -> H+ (s_0794) + L-glutamine (s_0999) | cytoplasm | - | AVT3 or AVT4 | -
L-histidine transport, vacuolar | H+ (s_0802) + L-histidine (s_1006) -> H+ (s_0794) + L-histidine (s_1009) | cytoplasm | - | YPQ1 or VBA2 or VBA3 or VBA1 | -
L-isoleucine transport | H+ (s_0802) + L-isoleucine (s_1019) -> H+ (s_0794) + L-isoleucine (s_1016) | cytoplasm | - | AVT3 or AVT4 | -
L-leucine transport, vacuoluar | H+ (s_0802) + L-leucine (s_1024) -> H+ (s_0794) + L-leucine (s_1021) | cytoplasm | - | AVT3 or AVT4 | -
L-lysine transport | H+ (s_0802) + L-lysine (s_1025) -> H+ (s_0794) + L-lysine (s_1028) | cytoplasm | - | YPQ1 or VBA2 or VBA3 or VBA1 | -
L-tyrosine transport | H+ (s_0802) + L-tyrosine (s_1055) -> H+ (s_0794) + L-tyrosine (s_1051) | cytoplasm | - | AVT3 or AVT4 | -
spermine transport | H+ (s_0802) + spermine (s_1442) <-> H+ (s_0794) + spermine (s_1444) | cytoplasm | - | TPO2 or TPO1 or TPO4 or TPO3 | -
H+ diffusion | H+ (s_0794) <-> H+ (s_0802) | cytoplasm | - | - | -
phosphate transport | phosphate (s_1322) <-> phosphate (s_1329) | cytoplasm | - | PHO91 | -
trehalose vacuolar transport | trehalose (s_1520) <-> trehalose (s_1522) | cytoplasm | - | - | -
water diffusion | H2O (s_0803) <-> H2O (s_0810) | cytoplasm | - | - | -
L-alanyl-L-glutamate transport in via proton symport | H+ (s_0794) + Ala-Glu (s_4038) <-> H+ (s_0802) + Ala-Glu (s_4039) | cytoplasm | - | - | -
Ala-Thr transport via proton symport | H+ (s_0794) + Ala-Thr (s_4041) <-> H+ (s_0802) + Ala-Thr (s_4042) | cytoplasm | - | - | -
Gly-Met transport via proton symport | H+ (s_0794) + Gly-Met (s_4086) <-> H+ (s_0802) + Gly-Met (s_4087) | cytoplasm | - | - | -
Gly-Gln transport via proton symport | H+ (s_0794) + Gly-Gln (s_4057) <-> H+ (s_0802) + Gly-Gln (s_4058) | cytoplasm | - | - | -
Ala-Gln transport via proton symport | H+ (s_0794) + Ala-Gln (s_4035) <-> H+ (s_0802) + Ala-Gln (s_4036) | cytoplasm | - | - | -
Ala-His transport via proton symport | H+ (s_0794) + Ala-His (s_4051) <-> H+ (s_0802) + Ala-His (s_4052) | cytoplasm | - | - | -
ala-L-asp-L transport via proton symport | H+ (s_0794) + Ala-Asp (s_4120) <-> H+ (s_0802) + Ala-Asp (s_4121) | cytoplasm | - | - | -
Gly-Glu transport via proton symport (cytosol to vacuole) | H+ (s_0794) + Gly-Glu (s_4060) <-> H+ (s_0802) + Gly-Glu (s_4061) | cytoplasm | - | - | -
L-methionine transport, vacuoluar | L-methionine (s_1029) <-> L-methionine (s_3758) | cytoplasm | - | - | -
L-threonine transport, vacuoluar | L-threonine (s_1045) <-> L-threonine (s_4043) | cytoplasm | - | - | -
Met-Ala transport via proton symport (cytosol to vacuole) | H+ (s_0794) + Met-Ala (s_4144) <-> H+ (s_0802) + Met-Ala (s_3757) | cytoplasm | - | - | -
Ala-Leu transport via proton symport (cytosol to vacuole) | H+ (s_0794) + Ala-Leu (s_4169) <-> H+ (s_0802) + Ala-Leu (s_3840) | cytoplasm | - | - | -
L-alanylglycine transport via proton antiport | H+ (s_0794) + Ala-Gly (s_4171) <-> H+ (s_0802) + Ala-Gly (s_3838) | cytoplasm | - | - | -
Gly-Asn transport via proton symport | H+ (s_0794) + Gly-Asn (s_4054) <-> H+ (s_0802) + Gly-Asn (s_4055) | cytoplasm | - | - | -
L-alanine transport in via proton symport | H+ (s_0794) + L-alanine (s_0955) <-> H+ (s_0802) + L-alanine (s_3759) | cytoplasm | - | - | -
Glycine transport (vacuole) | H+ (s_0794) + L-glycine (s_1003) <-> H+ (s_0802) + L-glycine (s_3839) | cytoplasm | - | - | -
ATP transport | ATP (s_0434) + ADP (s_3883) <-> ADP (s_0394) + ATP (s_3881) | cytoplasm | - | - | -
D-mannose 6-phosphate transport | D-mannose 6-phosphate (s_0574) <-> D-mannose 6-phosphate (s_3898) | cytoplasm | - | - | -
polyphosphate transport, v-c | H+ (s_0802) + polyphosphate (s_4290) <-> H+ (s_0794) + polyphosphate (s_4018) | cytoplasm | - | - | -

Genes: YPQ1, VBA2, AVT3, AVT4, VBA3, VBA1, TPO2, TPO1, TPO4, TPO3, PHO91

Subsystem: Transport [c, v]